One subsystem of ecModel (SysBioChalmers/EnzymeConstrained_humanModels), a genome-scale metabolic model of Homo sapiens: 8 reactions and 3 genes.

1. (No1)
   ATP [cytosol] + lipoic acid [cytosol] + 1.4172e-07 prot_Q9Y234 [extracellular] → lipoyl-AMP [cytosol] + PPi [cytosol]
   Genes: LIPT1

2. (No1)
   apoA1 [cytosol] + lipoyl-AMP [cytosol] + 1.4172e-07 prot_Q9Y234 [extracellular] → N6-(lipoyl)lysine [cytosol] + AMP [cytosol]
   Genes: LIPT1

3. (arm)
   2 H+ + octanoyl-[ACP] + 2 PAPS + 2 SAM → pmet_HMR_6400  (cytosol)
   Genes: LIAS or LIPT2

4. (No1)
   pmet_HMR_6400 [cytosol] + 1.213e-06 prot_O43766 [extracellular] → 2 5-deoxyadenosine [cytosol] + lipoyl-[ACP] [cytosol] + 2 methionine [cytosol] + 2 PAP [cytosol]
   Genes: LIAS

5. (No1)
   apoA1 [cytosol] + lipoyl-[ACP] [cytosol] + 0.0013889 prot_A6NK58 [extracellular] → [ACP] [cytosol] + N6-(lipoyl)lysine [cytosol]
   Genes: LIPT2

6. (No2)
   pmet_HMR_6400 [cytosol] + 0.0013889 prot_A6NK58 [extracellular] → 2 5-deoxyadenosine [cytosol] + lipoyl-[ACP] [cytosol] + 2 methionine [cytosol] + 2 PAP [cytosol]
   Genes: LIPT2

7. (No1)
   apoA1 [cytosol] + octanoyl-[ACP] [cytosol] + 0.0013889 prot_A6NK58 [extracellular] → [ACP] [cytosol] + N6-(octanoyl)lysine [cytosol]
   Genes: LIPT2

8. (No1)
   N6-(octanoyl)lysine [cytosol] + 2 H+ [cytosol] + 2 PAPS [cytosol] + 2 SAM [cytosol] + 1.213e-06 prot_O43766 [extracellular] → N6-(lipoyl)lysine [cytosol] + 2 5-deoxyadenosine [cytosol] + 2 methionine [cytosol] + 2 PAP [cytosol]
   Genes: LIAS

Genes: LIPT1, LIAS, LIPT2

Subsystem: Lipoic acid metabolism